Histidine Metabolism in an organism or community that the file does not name
Subsystem of 148 (SBRG/bigg_models), a genome-scale metabolic model of an organism or community that the file does not name. It holds 10 reactions and 9 genes.

- ATP + alpha-D-Ribose 5-phosphate ⇌ 5-Phospho-alpha-D-ribose 1-diphosphate + H+ + AMP in the cytosol. Phosphoribosylpyrophosphate synthetase (EC 2.7.6.1), encoded by EcSMS35_1935.
- 5-Phospho-alpha-D-ribose 1-diphosphate + ATP → 1-(5-Phosphoribosyl)-ATP + Diphosphate in the cytosol. ATP phosphoribosyltransferase (EC 2.4.2.17), encoded by EcSMS35_1041.
- 1-(5-Phosphoribosyl)-ATP + H2O → H+ + 1-(5-Phosphoribosyl)-AMP + Diphosphate in the cytosol. Phosphoribosyl-ATP pyrophosphatase (EC 3.6.1.31), encoded by EcSMS35_1034.
- 1-(5-Phosphoribosyl)-AMP + H2O → 1-(5-Phosphoribosyl)-5-[(5-phosphoribosylamino)methylideneamino]imidazole-4-carboxamide in the cytosol. Phosphoribosyl-AMP cyclohydrolase (EC 3.5.4.19), encoded by EcSMS35_1034.
- 1-(5-Phosphoribosyl)-5-[(5-phosphoribosylamino)methylideneamino]imidazole-4-carboxamide ⇌ 5-[(5-phospho-1-deoxyribulos-1-ylamino)methylideneamino]-1-(5-phosphoribosyl)imidazole-4-carboxamide in the cytosol. 1-(5-phosphoribosyl)-5-[(5-phosphoribosylamino)methylideneamino)imidazole-4-carboxamide isomerase (EC 5.3.1.16), encoded by EcSMS35_1036.
- 5-[(5-phospho-1-deoxyribulos-1-ylamino)methylideneamino]-1-(5-phosphoribosyl)imidazole-4-carboxamide + L-Glutamine → H+ + D-erythro-1-(Imidazol-4-yl)glycerol 3-phosphate + 5-Amino-1-(5-Phospho-D-ribosyl)imidazole-4-carboxamide + L-Glutamate in the cytosol. Imidazole-glycerol-3-phosphate synthase (EC 2.4.2.-, 4.1.3.-, 4.3.2.), encoded by EcSMS35_1037 and EcSMS35_1035.
- D-erythro-1-(Imidazol-4-yl)glycerol 3-phosphate → H2O + 3-(Imidazol-4-yl)-2-oxopropyl phosphate in the cytosol. Imidazoleglycerol-phosphate dehydratase (EC 4.2.1.19), encoded by EcSMS35_1038.
- 3-(Imidazol-4-yl)-2-oxopropyl phosphate + L-Glutamate → 2-Oxoglutarate + L-Histidinol phosphate in the cytosol. Histidinol-phosphate transaminase (EC 2.6.1.9), encoded by EcSMS35_1039.
- H2O + L-Histidinol phosphate → Phosphate + L-Histidinol in the cytosol. Histidinol-phosphatase (EC 3.1.3.15), encoded by EcSMS35_1038.
- L-Histidinol + 2 NAD+ + H2O → 3 H+ + 2 NADH + L-Histidine in the cytosol. Histidinol dehydrogenase (EC 1.1.1.23), encoded by EcSMS35_1040.

Genes: EcSMS35_1041, EcSMS35_1040, EcSMS35_1038, EcSMS35_1039, EcSMS35_1037, EcSMS35_1035, EcSMS35_1034, EcSMS35_1036, EcSMS35_1935